Alternate carbon metabolism in Saccharomyces cerevisiae S288C
Subsystem of The Consensus Genome-Scale Metabolic Model of Yeast (hongzhonglu/digital_cell_course), a genome-scale metabolic model of Saccharomyces cerevisiae S288C. It holds 8 reactions and 4 genes.

- H2O + S-formylglutathione → formate + glutathione + H+ in the cytoplasm. S-formylglutathione hydralase (EC 3.1.2.12), encoded by YJL068C. KEGG R00527; MetaNetX MNXR104357. rxnDirection curated (PR #227)
- H2O + 4-nitrophenyl phosphate ⇌ H+ + phosphate + 4-nitrophenol in the cytoplasm. 4-nitrophenyl phosphate phosphohydrolase (EC 3.1.3.41), encoded by PHO13 [YDL236W]. KEGG R03024; MetaNetX MNXR107896. added after new annotation (PR #142)
- ammonium + Acrylic acid ⇌ H2O + Acrylamide in the cytoplasm. Probable amidase (EC 3.5.1.4), encoded by AMD2 [YDR242W]. KEGG R05551; MetaNetX MNXR95816. added after new annotation (PR #142)
- H2O + methyl alpha-D-glucopyranoside ⇌ D-glucose + methanol in the cytoplasm. beta-glucosidase (methyl-alpha-D-glucoside) (EC 3.2.1.21), no gene assigned. MetaNetX MNXR142673. added after the Biolog update (PR #149); seed:rxn09978;methyl alpha-D-glucopyranoside_C Source | MetaNetX ID curated (PR #220)
- D-arabinose + H+ + NADPH → NADP(+) + D-arabinitol in the cytoplasm. arabinose reductase (D-arabinose), no gene assigned. added after the Biolog update (PR #149); D-arabinose_C Source
- D-arabinose + NADP(+) → D-arabinono-1,4-lactone + H+ + NADPH in the cytoplasm. D-arabinose 1-dehydrogenase (NADP) (EC 1.1.1.117), encoded by ARA1 [YBR149W]. KEGG R01575; MetaNetX MNXR95908.
- acetate + H+ + Hydroquinone → H2O + 4-hydroxyphenyl acetate in the cytoplasm. Carboxylic ester hydrolases (EC 3.1.1.-, 3.1.1.2), no gene assigned. KEGG R06893; MetaNetX MNXR110621. metabolites observed in metabolomics data (PR #156)
- H+ + 3-oxopropanoate → acetaldehyde + CO2 in the cytoplasm. 3-oxopropanoate carboxy-lyase (EC 4.1.1.-, 4.2.1.155), no gene assigned. KEGG R06973; MetaNetX MNXR110693. metabolites observed in metabolomics data (PR #156)